KBase model GCF_000959725.1: Lysine degradation
Organism: Burkholderia gladioli
3 reactions and 6 genes.
The model file names no subsystems; reactions are grouped by the subsystem or pathway that their identifiers have in BiGG, VMH, KEGG or MetaCyc, so a group may be only a fragment of its pathway.

- L-Lysine + H+ → CO2 + Cadaverine in the cytosol. L-lysine carboxy-lyase (cadaverine-forming) (EC 4.1.1.18), encoded by BM43_RS19910.
- 2-Oxo-6-aminocaproate → H2O + H+ + delta1-Piperideine-2-carboxylate in the cytosol. 6-Amino-2-oxohexanoate cyclation, no gene assigned.
- NADH + H+ + Crotonyl-CoA → NAD + Butyryl-CoA in the cytosol. Butanoyl-CoA:(acceptor) 2,3-oxidoreductase (EC 1.3.1.44, 1.3.8.1), encoded by (BM43_RS06605 and BM43_RS05370) or (BM43_RS10455 and BM43_RS17255 and BM43_RS03120).

Genes: BM43_RS19910, BM43_RS06605, BM43_RS05370, BM43_RS10455, BM43_RS17255, BM43_RS03120